A KEGG organism pathway
Organism: Dissulfurispira thermophila (Prokaryotes > Bacteria > Nitrospirota > Dissulfurispira)
Derived from the reference map by orthology, which does not show that the pathway is active here.

## Reaction sequence 1
Step 1: Pyruvate => (S)-2-Acetolactate. (S)-2-Acetolactate + CO2 <=> 2 Pyruvate (R00226, EC 2.2.1.6). Catalysed by acetolactate synthase I/II/III large subunit: ilvB (JZK55_11660); acetolactate synthase I/III small subunit: ilvN (JZK55_11670).
Step 2: (S)-2-Acetolactate <=> 3-Hydroxy-3-methyl-2-oxobutanoic acid (R05071, EC 1.1.1.86). Catalysed by ketol-acid reductoisomerase: ilvC (JZK55_08030).
Step 3: 3-Hydroxy-3-methyl-2-oxobutanoic acid => (R)-2,3-Dihydroxy-3-methylbutanoate. (R)-2,3-Dihydroxy-3-methylbutanoate + NADP+ <=> 3-Hydroxy-3-methyl-2-oxobutanoic acid + NADPH + H+ (R04440, EC 1.1.1.86). Catalysed by ketol-acid reductoisomerase: ilvC.
  Alternative to steps 2-3: (S)-2-Acetolactate => (R)-2,3-Dihydroxy-3-methylbutanoate. (R)-2,3-Dihydroxy-3-methylbutanoate + NADP+ <=> (S)-2-Acetolactate + NADPH + H+ (R04439, EC 1.1.1.86). Catalysed by ketol-acid reductoisomerase: ilvC.
Step 4: (R)-2,3-Dihydroxy-3-methylbutanoate => 3-Methyl-2-oxobutanoic acid. (R)-2,3-Dihydroxy-3-methylbutanoate <=> 3-Methyl-2-oxobutanoic acid + H2O (R04441, EC 4.2.1.9). Catalysed by dihydroxy-acid dehydratase: ilvD (JZK55_10220).
Step 5: 3-Methyl-2-oxobutanoic acid <=> L-Valine. L-Valine + 2-Oxoglutarate <=> 3-Methyl-2-oxobutanoic acid + L-Glutamate (R01214, EC 2.6.1.42). Catalysed by branched-chain amino acid aminotransferase: ilvE_1 (JZK55_01520), ilvE_2 (JZK55_06920).
Step 6: New starting compound: 2-Oxobutanoate => (S)-2-Aceto-2-hydroxybutanoate. Pyruvate + 2-Oxobutanoate <=> (S)-2-Aceto-2-hydroxybutanoate + CO2 (R08648, EC 2.2.1.6). Catalysed by acetolactate synthase I/II/III large subunit: ilvB; acetolactate synthase I/III small subunit: ilvN.
Step 7: (S)-2-Aceto-2-hydroxybutanoate <=> (R)-3-Hydroxy-3-methyl-2-oxopentanoate (R05069, EC 1.1.1.86). Catalysed by ketol-acid reductoisomerase: ilvC.
Step 8: (R)-3-Hydroxy-3-methyl-2-oxopentanoate => (R)-2,3-Dihydroxy-3-methylpentanoate. (R)-2,3-Dihydroxy-3-methylpentanoate + NADP+ <=> (R)-3-Hydroxy-3-methyl-2-oxopentanoate + NADPH + H+ (R05068, EC 1.1.1.86). Catalysed by ketol-acid reductoisomerase: ilvC.
Step 9: (R)-2,3-Dihydroxy-3-methylpentanoate => (S)-3-Methyl-2-oxopentanoic acid. (R)-2,3-Dihydroxy-3-methylpentanoate <=> (S)-3-Methyl-2-oxopentanoic acid + H2O (R05070, EC 4.2.1.9). Catalysed by dihydroxy-acid dehydratase: ilvD.
Step 10: (S)-3-Methyl-2-oxopentanoic acid <=> L-Isoleucine. L-Isoleucine + 2-Oxoglutarate <=> (S)-3-Methyl-2-oxopentanoic acid + L-Glutamate (R02199, EC 2.6.1.42). Catalysed by branched-chain amino acid aminotransferase: ilvE_1, ilvE_2.

## Reaction sequence 2
Step 1: L-Aspartate => 4-Phospho-L-aspartate. ATP + L-Aspartate <=> ADP + 4-Phospho-L-aspartate (R00480, EC 2.7.2.4). Catalysed by aspartate kinase: JZK55_04070.
Step 2: 4-Phospho-L-aspartate => L-Aspartate 4-semialdehyde. L-Aspartate 4-semialdehyde + Orthophosphate + NADP+ <=> 4-Phospho-L-aspartate + NADPH + H+ (R02291, EC 1.2.1.11). Catalysed by aspartate-semialdehyde dehydrogenase: asd (JZK55_22870).
Step 3: L-Aspartate 4-semialdehyde => (2S,4S)-4-Hydroxy-2,3,4,5-tetrahydrodipicolinate. L-Aspartate 4-semialdehyde + Pyruvate <=> (2S,4S)-4-Hydroxy-2,3,4,5-tetrahydrodipicolinate + H2O (R10147, EC 4.3.3.7). Catalysed by 4-hydroxy-tetrahydrodipicolinate synthase: dapA (JZK55_03220).
Step 4: (2S,4S)-4-Hydroxy-2,3,4,5-tetrahydrodipicolinate => 2,3,4,5-Tetrahydrodipicolinate. 2,3,4,5-Tetrahydrodipicolinate + NAD+ + H2O <=> (2S,4S)-4-Hydroxy-2,3,4,5-tetrahydrodipicolinate + NADH + H+ (R04198, EC 1.17.1.8). Catalysed by 4-hydroxy-tetrahydrodipicolinate reductase: dapB1 (JZK55_11720). Alternatively: 2,3,4,5-Tetrahydrodipicolinate + NADP+ + H2O <=> (2S,4S)-4-Hydroxy-2,3,4,5-tetrahydrodipicolinate + NADPH + H+ (R04199, EC 1.17.1.8). Catalysed by 4-hydroxy-tetrahydrodipicolinate reductase: dapB1.
Step 5: 2,3,4,5-Tetrahydrodipicolinate => LL-2,6-Diaminoheptanedioate. LL-2,6-Diaminoheptanedioate + 2-Oxoglutarate <=> 2,3,4,5-Tetrahydrodipicolinate + L-Glutamate + H2O (R07613, EC 2.6.1.83). Catalysed by LL-diaminopimelate aminotransferase: JZK55_22970.
Step 6: LL-2,6-Diaminoheptanedioate <=> meso-2,6-Diaminoheptanedioate (R02735, EC 5.1.1.7). Catalysed by diaminopimelate epimerase: dapF (JZK55_03240).
Step 7: meso-2,6-Diaminoheptanedioate => L-Lysine. meso-2,6-Diaminoheptanedioate <=> L-Lysine + CO2 (R00451, EC 4.1.1.20). Catalysed by diaminopimelate decarboxylase: lysA (JZK55_03250).

## Reaction sequence 3
Step 1: Phosphoenolpyruvate + D-Erythrose 4-phosphate => 2-Dehydro-3-deoxy-D-arabino-heptonate 7-phosphate. Phosphoenolpyruvate + D-Erythrose 4-phosphate + H2O <=> 2-Dehydro-3-deoxy-D-arabino-heptonate 7-phosphate + Orthophosphate (R01826, EC 2.5.1.54). Catalysed by 3-deoxy-7-phosphoheptulonate synthase: aroF2 (JZK55_03070).
Step 2: 2-Dehydro-3-deoxy-D-arabino-heptonate 7-phosphate => 3-Dehydroquinate. 2-Dehydro-3-deoxy-D-arabino-heptonate 7-phosphate <=> 3-Dehydroquinate + Orthophosphate (R03083, EC 4.2.3.4). Catalysed by 3-dehydroquinate synthase: aroB (JZK55_20610).
Step 3: 3-Dehydroquinate => 3-Dehydroshikimate. 3-Dehydroquinate <=> 3-Dehydroshikimate + H2O (R03084, EC 4.2.1.10). Catalysed by 3-dehydroquinate dehydratase I: aroD (JZK55_20860).
Step 4: 3-Dehydroshikimate => Shikimate. Shikimate + NADP+ <=> 3-Dehydroshikimate + NADPH + H+ (R02413, EC 1.1.1.25). Catalysed by shikimate dehydrogenase: aroE (JZK55_18850).
Step 5: Shikimate => Shikimate 3-phosphate. ATP + Shikimate <=> ADP + Shikimate 3-phosphate (R02412, EC 2.7.1.71). Catalysed by shikimate kinase: aroK (JZK55_20620).
Step 6: Shikimate 3-phosphate => 5-O-(1-Carboxyvinyl)-3-phosphoshikimate. Phosphoenolpyruvate + Shikimate 3-phosphate <=> Orthophosphate + 5-O-(1-Carboxyvinyl)-3-phosphoshikimate (R03460, EC 2.5.1.19). Catalysed by 3-phosphoshikimate 1-carboxyvinyltransferase: aroA (JZK55_03090).
Step 7: 5-O-(1-Carboxyvinyl)-3-phosphoshikimate => Chorismate. 5-O-(1-Carboxyvinyl)-3-phosphoshikimate <=> Chorismate + Orthophosphate (R01714, EC 4.2.3.5). Catalysed by chorismate synthase: aroC (JZK55_15720).

## Reaction sequence 4
Step 1: Chorismate => Anthranilate. Chorismate + Ammonia <=> Anthranilate + Pyruvate + H2O (R00985, EC 4.1.3.27). Catalysed by anthranilate synthase component I: trpE (JZK55_01970); anthranilate synthase component II: JZK55_01960. Alternatively: Chorismate + L-Glutamine <=> Anthranilate + Pyruvate + L-Glutamate (R00986, EC 4.1.3.27). Catalysed by anthranilate synthase component I: trpE; anthranilate synthase component II: JZK55_01960.
Step 2: Anthranilate => N-(5-Phospho-D-ribosyl)anthranilate. N-(5-Phospho-D-ribosyl)anthranilate + Diphosphate <=> Anthranilate + 5-Phospho-alpha-D-ribose 1-diphosphate (R01073, EC 2.4.2.18). Catalysed by anthranilate phosphoribosyltransferase: trpD (JZK55_01950).
Step 3: N-(5-Phospho-D-ribosyl)anthranilate <=> 1-(2-Carboxyphenylamino)-1-deoxy-D-ribulose 5-phosphate (R03509, EC 5.3.1.24). Catalysed by phosphoribosylanthranilate isomerase: trpF (JZK55_22290).
Step 4: 1-(2-Carboxyphenylamino)-1-deoxy-D-ribulose 5-phosphate => Indoleglycerol phosphate. 1-(2-Carboxyphenylamino)-1-deoxy-D-ribulose 5-phosphate <=> Indoleglycerol phosphate + CO2 + H2O (R03508, EC 4.1.1.48). Catalysed by indole-3-glycerol phosphate synthase: trpC (JZK55_19540).
Step 5: Indoleglycerol phosphate => L-Tryptophan. L-Serine + Indoleglycerol phosphate <=> L-Tryptophan + D-Glyceraldehyde 3-phosphate + H2O (R02722, EC 4.2.1.20). Catalysed by tryptophan synthase alpha chain: trpA (JZK55_22320); tryptophan synthase beta chain: trpB_2 (JZK55_22310); tryptophan synthase beta chain: trpB_1 (JZK55_22300).

## Reaction sequence 5
Step 1: Glycerone phosphate <=> D-Glyceraldehyde 3-phosphate. D-Glyceraldehyde 3-phosphate <=> Glycerone phosphate (R01015, EC 5.3.1.1). Catalysed by triosephosphate isomerase (TIM): tpiA (JZK55_18040).
Step 2: D-Glyceraldehyde 3-phosphate <=> 3-Phospho-D-glyceroyl phosphate. D-Glyceraldehyde 3-phosphate + Orthophosphate + NAD+ <=> 3-Phospho-D-glyceroyl phosphate + NADH + H+ (R01061, EC 1.2.1.12). Catalysed by glyceraldehyde 3-phosphate dehydrogenase (phosphorylating): gap (JZK55_00870).
Step 3: 3-Phospho-D-glyceroyl phosphate <=> 3-Phospho-D-glycerate. ATP + 3-Phospho-D-glycerate <=> ADP + 3-Phospho-D-glyceroyl phosphate (R01512, EC 2.7.2.3). Catalysed by phosphoglycerate kinase: pgk (JZK55_00860).
Step 4: 3-Phospho-D-glycerate <=> 2-Phospho-D-glycerate. 2-Phospho-D-glycerate <=> 3-Phospho-D-glycerate (R01518, EC 5.4.2.12). Catalysed by 2,3-bisphosphoglycerate-independent phosphoglycerate mutase: JZK55_04030, JZK55_23080.
Step 5: 2-Phospho-D-glycerate <=> Phosphoenolpyruvate. 2-Phospho-D-glycerate <=> Phosphoenolpyruvate + H2O (R00658, EC 4.2.1.11). Catalysed by enolase 1/2/3: eno (JZK55_15390).
Step 6: Phosphoenolpyruvate => Pyruvate. ATP + Pyruvate <=> ADP + Phosphoenolpyruvate (R00200, EC 2.7.1.40). Catalysed by pyruvate kinase: pyk (JZK55_03040).

## Reaction sequence 6
Step 1: L-Glutamate => N-Acetyl-L-glutamate. Acetyl-CoA + L-Glutamate <=> CoA + N-Acetyl-L-glutamate (R00259, EC 2.3.1.1). Catalysed by amino-acid N-acetyltransferase: JZK55_11860; glutamate N-acetyltransferase / amino-acid N-acetyltransferase: argJ (JZK55_16940).
Step 2: N-Acetyl-L-glutamate => N-Acetyl-L-glutamate 5-phosphate. ATP + N-Acetyl-L-glutamate <=> ADP + N-Acetyl-L-glutamate 5-phosphate (R02649, EC 2.7.2.8). Catalysed by acetylglutamate kinase: argB1 (JZK55_06980).
Step 3: N-Acetyl-L-glutamate 5-phosphate => N-Acetyl-L-glutamate 5-semialdehyde. N-Acetyl-L-glutamate 5-semialdehyde + Orthophosphate + NADP+ <=> N-Acetyl-L-glutamate 5-phosphate + NADPH + H+ (R03443, EC 1.2.1.38). Catalysed by N-acetyl-gamma-glutamyl-phosphate reductase: argC1 (JZK55_16950).
Step 4: N-Acetyl-L-glutamate 5-semialdehyde => N-Acetylornithine. N-Acetylornithine + 2-Oxoglutarate <=> N-Acetyl-L-glutamate 5-semialdehyde + L-Glutamate (R02283, EC 2.6.1.11). Catalysed by acetylornithine/N-succinyldiaminopimelate aminotransferase: argD (JZK55_05680).
Step 5: N-Acetylornithine => L-Ornithine. N-Acetylornithine + L-Glutamate <=> L-Ornithine + N-Acetyl-L-glutamate (R02282, EC 2.3.1.35). Catalysed by glutamate N-acetyltransferase / amino-acid N-acetyltransferase: argJ.

## Reaction sequence 7
Step 1: D-Fructose 6-phosphate + D-Glyceraldehyde 3-phosphate <=> D-Erythrose 4-phosphate + D-Xylulose 5-phosphate (R01067, EC 2.2.1.1). Catalysed by transketolase: JZK55_00130, JZK55_00140.
Step 2: D-Erythrose 4-phosphate + D-Fructose 6-phosphate <=> Sedoheptulose 7-phosphate + D-Glyceraldehyde 3-phosphate. Sedoheptulose 7-phosphate + D-Glyceraldehyde 3-phosphate <=> D-Erythrose 4-phosphate + D-Fructose 6-phosphate (R08575, EC 2.2.1.2). Catalysed by transaldolase: tal (JZK55_05250).
Step 3: Sedoheptulose 7-phosphate + D-Glyceraldehyde 3-phosphate <=> D-Ribose 5-phosphate + D-Xylulose 5-phosphate (R01641, EC 2.2.1.1). Catalysed by transketolase: JZK55_00130, JZK55_00140.
Step 4: D-Xylulose 5-phosphate <=> D-Ribulose 5-phosphate. D-Ribulose 5-phosphate <=> D-Xylulose 5-phosphate (R01529, EC 5.1.3.1). Catalysed by ribulose-phosphate 3-epimerase: rpe (JZK55_18890).
Step 5: D-Ribulose 5-phosphate <=> D-Ribose 5-phosphate. D-Ribose 5-phosphate <=> D-Ribulose 5-phosphate (R01056, EC 5.3.1.6). Catalysed by ribose 5-phosphate isomerase B: rpiB (JZK55_05640).

## Reaction sequence 8
Step 1: Oxaloacetate + Acetyl-CoA => Citrate. Citrate + CoA <=> Acetyl-CoA + H2O + Oxaloacetate (R00351, EC 2.3.3.3). Catalysed by citrate (Re)-synthase: JZK55_11680.
Step 2: Citrate => Isocitrate. Citrate <=> cis-Aconitate + H2O (R01325, EC 4.2.1.3). Catalysed by aconitate hydratase A / 2-methylisocitrate dehydratase: JZK55_03260. Then: Isocitrate <=> cis-Aconitate + H2O (R01900, EC 4.2.1.3). Catalysed by aconitate hydratase A / 2-methylisocitrate dehydratase: JZK55_03260. Alternatively: Citrate <=> Isocitrate (R01324, EC 4.2.1.3). Catalysed by aconitate hydratase A / 2-methylisocitrate dehydratase: JZK55_03260.
Step 3: Isocitrate => 2-Oxoglutarate. Isocitrate + NADP+ <=> Oxalosuccinate + NADPH + H+ (R01899, EC 1.1.1.42). Catalysed by isocitrate dehydrogenase: JZK55_08260. Then: Oxalosuccinate <=> 2-Oxoglutarate + CO2 (R00268, EC 1.1.1.42). Catalysed by isocitrate dehydrogenase: JZK55_08260. Alternatively: Isocitrate + NADP+ <=> 2-Oxoglutarate + CO2 + NADPH + H+ (R00267, EC 1.1.1.42). Catalysed by isocitrate dehydrogenase: JZK55_08260.

## Reaction sequence 9
Step 1: L-Glutamate => L-Glutamyl 5-phosphate. ATP + L-Glutamate <=> ADP + L-Glutamyl 5-phosphate (R00239, EC 2.7.2.11). Catalysed by glutamate 5-kinase: proB (JZK55_10490).
Step 2: L-Glutamyl 5-phosphate => L-Glutamate 5-semialdehyde. L-Glutamate 5-semialdehyde + Orthophosphate + NADP+ <=> L-Glutamyl 5-phosphate + NADPH + H+ (R03313, EC 1.2.1.41). Catalysed by glutamate-5-semialdehyde dehydrogenase: proA (JZK55_20120).
Step 3: L-Glutamate 5-semialdehyde => (S)-1-Pyrroline-5-carboxylate. L-Glutamate 5-semialdehyde <=> (S)-1-Pyrroline-5-carboxylate + H2O (R03314). Non-enzymatic.
Step 4: (S)-1-Pyrroline-5-carboxylate => L-Proline. L-Proline + NADP+ <=> (S)-1-Pyrroline-5-carboxylate + NADPH + H+ (R01251, EC 1.5.1.2). Catalysed by pyrroline-5-carboxylate reductase: proC (JZK55_23030).

## Reaction sequence 10
Step 1: Carbamoyl phosphate + L-Ornithine => L-Citrulline. Carbamoyl phosphate + L-Ornithine <=> Orthophosphate + L-Citrulline (R01398, EC 2.1.3.3). Catalysed by ornithine carbamoyltransferase: argF (JZK55_05670).
Step 2: L-Citrulline + L-Aspartate => N-(L-Arginino)succinate. ATP + L-Citrulline + L-Aspartate <=> AMP + Diphosphate + N-(L-Arginino)succinate (R01954, EC 6.3.4.5). Catalysed by argininosuccinate synthase: argG (JZK55_09000).
Step 3: N-(L-Arginino)succinate => L-Arginine + Fumarate. N-(L-Arginino)succinate <=> Fumarate + L-Arginine (R01086, EC 4.3.2.1). Catalysed by argininosuccinate lyase: argH (JZK55_04130).

## Reaction sequence 11 (genes listed for only part of it)
Step 1: 5-Phospho-alpha-D-ribose 1-diphosphate => 1-(5-Phospho-D-ribosyl)-ATP. 1-(5-Phospho-D-ribosyl)-ATP + Diphosphate <=> ATP + 5-Phospho-alpha-D-ribose 1-diphosphate (R01071, EC 2.4.2.17). Catalysed by ATP phosphoribosyltransferase: hisG (JZK55_05560).
Step 2: 1-(5-Phospho-D-ribosyl)-ATP => Phosphoribosyl-AMP. Reaction R04035. No gene is listed for this step.
Step 3: Phosphoribosyl-AMP => 5-(5-Phospho-D-ribosylaminoformimino)-1-(5-phosphoribosyl)-imidazole-4-carboxamide. Phosphoribosyl-AMP + H2O <=> 5-(5-Phospho-D-ribosylaminoformimino)-1-(5-phosphoribosyl)-imidazole-4-carboxamide (R04037, EC 3.5.4.19). Catalysed by phosphoribosyl-AMP cyclohydrolase: hisI (JZK55_20160).
Step 4: 5-(5-Phospho-D-ribosylaminoformimino)-1-(5-phosphoribosyl)-imidazole-4-carboxamide <=> N-(5'-Phospho-D-1'-ribulosylformimino)-5-amino-1-(5''-phospho-D-ribosyl)-4-imidazolecarboxamide (R04640, EC 5.3.1.16). Catalysed by phosphoribosylformimino-5-aminoimidazole carboxamide ribotide isomerase: hisA (JZK55_00520).
Step 5: N-(5'-Phospho-D-1'-ribulosylformimino)-5-amino-1-(5''-phospho-D-ribosyl)-4-imidazolecarboxamide => D-erythro-1-(Imidazol-4-yl)glycerol 3-phosphate. N-(5'-Phospho-D-1'-ribulosylformimino)-5-amino-1-(5''-phospho-D-ribosyl)-4-imidazolecarboxamide + L-Glutamine <=> D-erythro-1-(Imidazol-4-yl)glycerol 3-phosphate + 1-(5'-Phosphoribosyl)-5-amino-4-imidazolecarboxamide + L-Glutamate (R04558, EC 4.3.2.10). Catalysed by imidazole glycerol-phosphate synthase subunit HisF: hisF (JZK55_00500); imidazole glycerol-phosphate synthase subunit HisH: hisH (JZK55_21590).
Step 6: D-erythro-1-(Imidazol-4-yl)glycerol 3-phosphate => 3-(Imidazol-4-yl)-2-oxopropyl phosphate. D-erythro-1-(Imidazol-4-yl)glycerol 3-phosphate <=> 3-(Imidazol-4-yl)-2-oxopropyl phosphate + H2O (R03457, EC 4.2.1.19). Catalysed by imidazoleglycerol-phosphate dehydratase: hisB (JZK55_07170).
Step 7: 3-(Imidazol-4-yl)-2-oxopropyl phosphate => L-Histidinol phosphate. L-Histidinol phosphate + 2-Oxoglutarate <=> 3-(Imidazol-4-yl)-2-oxopropyl phosphate + L-Glutamate (R03243, EC 2.6.1.9). Catalysed by histidinol-phosphate aminotransferase: hisC_1 (JZK55_03060), hisC_2 (JZK55_07180).
Step 8: L-Histidinol phosphate => L-Histidinol. Reaction R03013. No gene is listed for this step.
Step 9: L-Histidinol => L-Histidinal. L-Histidinol + NAD+ <=> L-Histidinal + NADH + H+ (R03012, EC 1.1.1.23). Catalysed by histidinol dehydrogenase: hisD (JZK55_01010).
Step 10: L-Histidinal => L-Histidine. L-Histidinal + H2O + NAD+ <=> L-Histidine + NADH + H+ (R01163, EC 1.1.1.23). Catalysed by histidinol dehydrogenase: hisD.

## Reaction sequence 12 (genes listed for only part of it)
Step 1: L-Aspartate => 4-Phospho-L-aspartate. Reaction R00480 (JZK55_04070), as in step 1 of reaction sequence 2.
Step 2: 4-Phospho-L-aspartate => L-Aspartate 4-semialdehyde. Reaction R02291 (asd), as in step 2 of reaction sequence 2.
Step 3: L-Aspartate 4-semialdehyde => L-Homoserine. L-Homoserine + NAD+ <=> L-Aspartate 4-semialdehyde + NADH + H+ (R01773, EC 1.1.1.3). Catalysed by homoserine dehydrogenase: JZK55_03950. Alternatively: L-Homoserine + NADP+ <=> L-Aspartate 4-semialdehyde + NADPH + H+ (R01775, EC 1.1.1.3). Catalysed by homoserine dehydrogenase: JZK55_03950.
Step 4: L-Homoserine => O-Phospho-L-homoserine. Reaction R01771. No gene is listed for this step.
Step 5: O-Phospho-L-homoserine => L-Threonine. O-Phospho-L-homoserine + H2O <=> L-Threonine + Orthophosphate (R01466, EC 4.2.3.1). Catalysed by threonine synthase: thrC1 (JZK55_03990), thrC2 (JZK55_04020).

## Reaction sequence 13 (genes listed for only part of it)
Step 1: Pyruvate => (R)-2-Methylmalate. Reaction R07399. No gene is listed for this step.
Step 2: (R)-2-Methylmalate => 2-Methylmaleate. (R)-2-Methylmalate <=> 2-Methylmaleate + H2O (R03896, EC 4.2.1.35). Catalysed by 3-isopropylmalate/(R)-2-methylmalate dehydratase large subunit: leuC (JZK55_07980); 3-isopropylmalate/(R)-2-methylmalate dehydratase small subunit: leuD (JZK55_22890).
Step 3: 2-Methylmaleate => D-erythro-3-Methylmalate. 2-Methylmaleate + H2O <=> D-erythro-3-Methylmalate (R03898, EC 4.2.1.35). Catalysed by 3-isopropylmalate/(R)-2-methylmalate dehydratase large subunit: leuC; 3-isopropylmalate/(R)-2-methylmalate dehydratase small subunit: leuD.
Step 4: D-erythro-3-Methylmalate => 2-Oxobutanoate. 2-Oxobutanoate + CO2 + NADH + H+ <=> D-erythro-3-Methylmalate + NAD+ (R00994, EC 1.1.1.85). Catalysed by 3-isopropylmalate dehydrogenase: JZK55_22880.

## Reaction sequence 14 (genes listed for only part of it)
Step 1: D-Ribulose 5-phosphate + Formaldehyde <=> D-arabino-Hex-3-ulose 6-phosphate. Reaction R05338. No gene is listed for this step.
Step 2: D-arabino-Hex-3-ulose 6-phosphate <=> D-Fructose 6-phosphate. Reaction R05339. No gene is listed for this step.
Step 3: D-Fructose 6-phosphate <=> D-Fructose 1,6-bisphosphate. ATP + D-Fructose 6-phosphate <=> ADP + D-Fructose 1,6-bisphosphate (R00756, EC 2.7.1.11). Catalysed by 6-phosphofructokinase 1: pfk-1_1 (JZK55_11110); ATP-dependent phosphofructokinase / diphosphate-dependent phosphofructokinase: pfp (JZK55_01570), pfk-1_2 (JZK55_21370).
Step 4: D-Fructose 1,6-bisphosphate <=> D-Glyceraldehyde 3-phosphate. D-Fructose 1,6-bisphosphate <=> Glycerone phosphate + D-Glyceraldehyde 3-phosphate (R01068, EC 4.1.2.13). Catalysed by fructose-bisphosphate aldolase, class II: JZK55_01580.

## Further reactions
  N-Succinyl-2-L-amino-6-oxoheptanedioate => N-Succinyl-LL-2,6-diaminoheptanedioate. N-Succinyl-LL-2,6-diaminoheptanedioate + 2-Oxoglutarate <=> N-Succinyl-2-L-amino-6-oxoheptanedioate + L-Glutamate (R04475, EC 2.6.1.17). Catalysed by acetylornithine/N-succinyldiaminopimelate aminotransferase: argD.
  L-Threonine => 2-Oxobutanoate. L-Threonine <=> 2-Oxobutanoate + Ammonia (R00996, EC 4.3.1.19). Catalysed by threonine dehydratase: JZK55_17870.
  L-Methionine => S-Adenosyl-L-methionine. Orthophosphate + Diphosphate + S-Adenosyl-L-methionine <=> ATP + L-Methionine + H2O (R00177, EC 2.5.1.6). Catalysed by S-adenosylmethionine synthetase: metK-2 (JZK55_18950), metK (JZK55_22860).
  3-Phospho-D-glycerate <=> 3-Phosphonooxypyruvate. 3-Phospho-D-glycerate + NAD+ <=> 3-Phosphonooxypyruvate + NADH + H+ (R01513, EC 1.1.1.95). Catalysed by D-3-phosphoglycerate dehydrogenase / 2-oxoglutarate reductase: serA (JZK55_00170), JZK55_12370, JZK55_23610.
  Chorismate <=> Prephenate (R01715, EC 5.4.99.5). Catalysed by chorismate mutase / prephenate dehydratase: JZK55_03050.
  Prephenate => Phenylpyruvate. Prephenate <=> Phenylpyruvate + H2O + CO2 (R01373, EC 4.2.1.51). Catalysed by chorismate mutase / prephenate dehydratase: JZK55_03050.
  Phenylpyruvate => L-Phenylalanine. L-Phenylalanine + 2-Oxoglutarate <=> Phenylpyruvate + L-Glutamate (R00694, EC 2.6.1.1, 2.6.1.9). Catalysed by aspartate aminotransferase: JZK55_16380; histidinol-phosphate aminotransferase: hisC_1, hisC_2.
  3-(4-Hydroxyphenyl)pyruvate => L-Tyrosine. L-Tyrosine + 2-Oxoglutarate <=> 3-(4-Hydroxyphenyl)pyruvate + L-Glutamate (R00734, EC 2.6.1.1, 2.6.1.9). Catalysed by aspartate aminotransferase: JZK55_16380; histidinol-phosphate aminotransferase: hisC_1, hisC_2.
  L-Arogenate => L-Phenylalanine. L-Arogenate <=> L-Phenylalanine + H2O + CO2 (R00691, EC 4.2.1.51). Catalysed by chorismate mutase / prephenate dehydratase: JZK55_03050.
  O-Acetyl-L-serine + Hydrogen sulfide => L-Cysteine. O-Acetyl-L-serine + Hydrogen sulfide <=> L-Cysteine + Acetate (R00897, EC 2.5.1.47). Catalysed by cysteine synthase: JZK55_19100.
  D-Ribose 5-phosphate => 5-Phospho-alpha-D-ribose 1-diphosphate. ATP + D-Ribose 5-phosphate <=> AMP + 5-Phospho-alpha-D-ribose 1-diphosphate (R01049, EC 2.7.6.1). Catalysed by ribose-phosphate pyrophosphokinase: prs (JZK55_12980).
  Pyruvate => Oxaloacetate. ATP + Pyruvate + HCO3- <=> ADP + Orthophosphate + Oxaloacetate (R00344, EC 6.4.1.1). Catalysed by pyruvate carboxylase: JZK55_03830.
  3-Methyl-2-oxobutanoic acid => alpha-Isopropylmalate. alpha-Isopropylmalate + CoA <=> Acetyl-CoA + 3-Methyl-2-oxobutanoic acid + H2O (R01213, EC 2.3.3.13). Catalysed by 2-isopropylmalate synthase: JZK55_04080, leuA (JZK55_07990).
  alpha-Isopropylmalate => (2R,3S)-3-Isopropylmalate. (2R,3S)-3-Isopropylmalate <=> alpha-Isopropylmalate (R10170, EC 4.2.1.33). Catalysed by 3-isopropylmalate/(R)-2-methylmalate dehydratase large subunit: leuC; 3-isopropylmalate/(R)-2-methylmalate dehydratase small subunit: leuD.
  (2R,3S)-3-Isopropylmalate => 4-Methyl-2-oxopentanoate. (2R,3S)-3-Isopropylmalate + NAD+ <=> 4-Methyl-2-oxopentanoate + CO2 + NADH + H+ (R10052, EC 1.1.1.85). Catalysed by 3-isopropylmalate dehydrogenase: JZK55_22880.
  L-Aspartate <=> Oxaloacetate. L-Aspartate + 2-Oxoglutarate <=> Oxaloacetate + L-Glutamate (R00355, EC 2.6.1.1). Catalysed by aspartate aminotransferase: JZK55_16380.
  L-Aspartate => L-Asparagine. ATP + L-Aspartate + L-Glutamine + H2O <=> AMP + Diphosphate + L-Asparagine + L-Glutamate (R00578, EC 6.3.5.4). Catalysed by asparagine synthase (glutamine-hydrolysing): asnB (JZK55_09980), JZK55_12140.
  L-Glutamate => L-Glutamine. ATP + L-Glutamate + Ammonia <=> ADP + Orthophosphate + L-Glutamine (R00253, EC 6.3.1.2). Catalysed by glutamine synthetase: glnA (JZK55_02730).
  L-Glutamine => L-Glutamate. 2 L-Glutamate + NADP+ <=> L-Glutamine + 2-Oxoglutarate + NADPH + H+ (R00114, EC 1.4.1.13). Catalysed by glutamate synthase (NADPH) large chain: JZK55_04980; glutamate synthase (NADPH) small chain: JZK55_05550.
  Glycine <=> L-Serine. 5,10-Methylenetetrahydrofolate + Glycine + H2O <=> Tetrahydrofolate + L-Serine (R00945, EC 2.1.2.1). Catalysed by glycine hydroxymethyltransferase: glyA (JZK55_05630).
  L-Serine => Pyruvate. L-Serine <=> Pyruvate + Ammonia (R00220, EC 4.3.1.19). Catalysed by threonine dehydratase: JZK55_17870.
  (S)-1-Pyrroline-5-carboxylate => L-Proline. L-Proline + NAD+ <=> (S)-1-Pyrroline-5-carboxylate + NADH + H+ (R01248, EC 1.5.1.2). Catalysed by pyrroline-5-carboxylate reductase: proC.
  O-Phospho-L-serine => L-Cysteine. O-Phospho-L-serine + Hydrogen sulfide <=> L-Cysteine + Orthophosphate (R07274, EC 2.5.1.47). Catalysed by cysteine synthase: JZK55_19100.
  L-Histidinol => L-Histidine. L-Histidinol + 2 NAD+ + H2O <=> L-Histidine + 2 NADH + 2 H+ (R01158, EC 1.1.1.23). Catalysed by histidinol dehydrogenase: hisD.
  L-Leucine <=> 4-Methyl-2-oxopentanoate. L-Leucine + 2-Oxoglutarate <=> 4-Methyl-2-oxopentanoate + L-Glutamate (R01090, EC 2.6.1.42). Catalysed by branched-chain amino acid aminotransferase: ilvE_1, ilvE_2.

This pathway is Biosynthesis of amino acids - Dissulfurispira thermophila.
KEGG pathway dtp01230
Class: Pathway map

## Modules complete in this genome
  Lysine biosynthesis, DAP aminotransferase pathway, aspartate => lysine (M00527)
  Valine/isoleucine biosynthesis, pyruvate => valine / 2-oxobutanoate => isoleucine (M00019)
  Shikimate pathway, phosphoenolpyruvate + erythrose-4P => chorismate (M00022)
  Tryptophan biosynthesis, chorismate => tryptophan (M00023)
  Ornithine biosynthesis, glutamate => ornithine (M00028)
  Citrate cycle, first carbon oxidation, oxaloacetate => 2-oxoglutarate (M00010)
  Glycolysis, core module involving three-carbon compounds (M00002)
  PRPP biosynthesis, ribose-5P => PRPP (M00005)
  Pentose phosphate pathway, non-oxidative phase, fructose-6P => ribose-5P (M00007)
  Proline biosynthesis, glutamate => proline (M00015)
  Isoleucine biosynthesis, threonine => 2-oxobutanoate => isoleucine (M00570)
  Leucine biosynthesis, 2-oxoisovalerate => 2-oxoisocaproate (M00432)
  Arginine biosynthesis, ornithine => arginine (M00844)
